Folate biosynthesis in Gardnerella vaginalis
Subsystem of 2702.330 (emmamglass/Gardnerella_Pangenome), a genome-scale metabolic model of Gardnerella vaginalis. It holds 11 reactions and 6 genes.
The model file names no subsystems; reactions are grouped by the subsystem or pathway that their identifiers have in BiGG, VMH, KEGG or MetaCyc, so a group may be only a fragment of its pathway.
Identifiers like ful:C4N20_06915 are KEGG genes, often of other species, which seem to stand in for this genome's matching genes.

1. Gtp 8,9-Hydrolase, EC 3.5.4.16
   GTP + H2O → Formamidopyrimidine nucleoside triphosphate + H+  (cytosol)
   Genes: ful:C4N20_06915

2. Formamidopyrimidine Nucleoside Triphosphate Amidohydrolase, EC 3.5.4.16
   H2O + Formamidopyrimidine nucleoside triphosphate ⇌ Formate + 2,5-Diaminopyrimidine nucleoside triphosphate + H+  (cytosol)
   Genes: ful:C4N20_06915

3. 2,5-Diaminopyrimidine Nucleoside Triphosphate Mutase, EC 3.5.4.16
   2,5-Diaminopyrimidine nucleoside triphosphate ⇌ 2,5-Diamino-6-(5'-triphosphoryl-3',4'-trihydroxy-2'-oxopentyl)- amino-4-oxopyrimidine  (cytosol)
   Genes: ful:C4N20_06915

4. 2-Amino-4-Hydroxy-6-(Erythro-1,2,3-Trihydroxypropyl) Dihydropteridine Triphosphate Hydrolase, EC 3.5.4.16
   2,5-Diamino-6-(5'-triphosphoryl-3',4'-trihydroxy-2'-oxopentyl)- amino-4-oxopyrimidine → 7,8-Dihydroneopterin 3'-triphosphate + H2O  (cytosol)
   Genes: ful:C4N20_06915

5. 7-Aminomethyl-7-Carbaguanine:Nadp+ Oxidoreductase, EC 1.7.1.13
   Base Q + 2 NADP ⇌ 7-Cyano-7-deazaguanine + 2 NADPH + 3 H+  (cytosol)
   Genes: tmc:LMI_0676

6. Aminodeoxychorismate Synthase, EC 2.6.1.85
   L-Glutamine + Chorismate ⇌ ADC + L-Glutamate  (cytosol)
   Genes: rha:RHA1_ro06665 or hco:LOKO_02855

7. Folylpolyglutamate synthase, EC 6.3.2.17
   ATP + L-Glutamate + Tetrahydrofolate ⇌ THF-L-glutamate + ADP + Phosphate + H+  (cytosol)
   Genes: gvg:HMPREF0421_21186

8. Tetrahydrofolyl-[Glu](n):L-glutamate gamma-ligase (ADP-forming), EC 6.3.2.17
   ATP + L-Glutamate ⇌ ADP + Phosphate + THF-L-glutamate  (cytosol)
   Genes: gvg:HMPREF0421_21186

9. 7,8-dihydrofolate synthetase, EC 6.3.2.12, 6.3.2.17
   Dihydropteroate + ATP + L-Glutamate → ADP + Phosphate + H+ + Dihydrofolate  (cytosol)
   Genes: gvg:HMPREF0421_21186

10. Dihydroneopterin Aldolase, EC 4.1.2.25
   Dihydroneopterin ⇌ Glycolaldehyde + 6-hydroxymethyl dihydropterin  (cytosol)
   Genes: gvh:HMPREF9231_1112

11. 2-amino-4-hydroxy-6-hydroxymethyldihydropteridine diphosphokinase, EC 2.7.6.3
   6-hydroxymethyl dihydropterin + ATP ⇌ 2-Amino-4-hydroxy-6-hydroxymethyl-7-8-dihydropteridinediphosphate + AMP + 2 H+  (cytosol)
   Genes: gvh:HMPREF9231_1112